One subsystem of BiGGr 562_55115, a genome-scale metabolic model of Escherichia coli (genome 562.55115): 17 reactions and 19 genes.
The model file names no subsystems; reactions are grouped by the subsystem or pathway that their identifiers have in BiGG, VMH, KEGG or MetaCyc, so a group may be only a fragment of its pathway.

reaction | equation | compartment | EC | gene rule | PMID
allantoinase | 1-(5-hydroxy-2-oxo-2,3-dihydroimidazol-4-yl)urea + water -> allantoate + hydron | cytosol | 3.5.2.5 | GDOOONCH_00472 | -
Allantoate amidinohydrolase | allantoate + water + 2 hydron -> carbon dioxide + ammonium + (S)-2-ureidoglycine zwitterion | cytosol | - | GDOOONCH_00476 | -
ureidoglycine aminohydrolase | water + (S)-2-ureidoglycine zwitterion -> ammonium + (-)-ureidoglycolate | cytosol | - | GDOOONCH_00475 | -
Ureidoglycolate hydrolase | water + 2 hydron + (-)-ureidoglycolate -> carbon dioxide + glyoxylate + 2 ammonium | cytosol | 3.5.1.116, 3.5.3.19 | GDOOONCH_00466 | -
Cyanate aminohydrolase | cyanate + hydrogencarbonate + 3 hydron -> 2 carbon dioxide + ammonium | cytosol | 4.2.1.104 | GDOOONCH_00304 | -
Carbamate kinase | ATP(4-) + carbon dioxide + ammonium <-> ADP(3-) + carbamoyl phosphate(2-) + 2 hydron | cytosol | 2.7.2.2 | GDOOONCH_00481 | -
NADH:flavorubredoxin oxidoreductase | hydron + NADH(2-) + 2 nitric oxide -> water + dinitrogen oxide + NAD(1-) | cytosol | 1.7.1.14 | GDOOONCH_02549 and GDOOONCH_02548 | -
Nitrate reductase (Ubiquinol-8) | nitrate [periplasm] + ubiquinol-8 [cytosol] -> water [periplasm] + nitrite [periplasm] + ubiquinone-8 [cytosol] | several | - | GDOOONCH_02096 and GDOOONCH_02093 and GDOOONCH_02095 and (GDOOONCH_02097 and GDOOONCH_02094) | -
Nitrite Reductase (Menaquinole-8, periplasm) | 2 hydron [periplasm] + 3 menaquinol-8 [cytosol] + nitrite [periplasm] -> 2 water [periplasm] + 3 menaquinone-8 [cytosol] + ammonium [periplasm] | several | - | GDOOONCH_03974 and GDOOONCH_03975 and GDOOONCH_03976 and GDOOONCH_03977 | -
Nitrite Reductase (Ubiquinole-8, periplasm) | 2 hydron [periplasm] + nitrite [periplasm] + 3 ubiquinol-8 [cytosol] -> 2 water [periplasm] + ammonium [periplasm] + 3 ubiquinone-8 [cytosol] | several | - | GDOOONCH_03974 and GDOOONCH_03975 and GDOOONCH_03976 and GDOOONCH_03977 | -
Nitrate reductase (Menaquinol-8) (periplasm) | menaquinol-8 [cytosol] + nitrate [periplasm] -> water [periplasm] + menaquinone-8 [cytosol] + nitrite [periplasm] | several | - | (GDOOONCH_02097 and GDOOONCH_02094) and GDOOONCH_02093 | -
nitric oxide dioxygenase | NADPH(4-) + 2 nitric oxide + 2 dioxygen -> hydron + NADP(3-) + 2 nitrate | cytosol | 1.14.12.17 | GDOOONCH_02421 | -
nitric oxide dioxygenase | NADH(2-) + 2 nitric oxide + 2 dioxygen -> hydron + NAD(1-) + 2 nitrate | cytosol | 1.14.12.17 | GDOOONCH_02421 | -
4-(2-Aminoethyl)-1,2-benzenediol:oxygen oxidoreductase(deaminating)(flavin-containing) | dopaminium(1+) + water + dioxygen -> 3,4-dihydroxyphenylacetaldehyde + hydrogen peroxide + ammonium | periplasm | 1.4.3.21, 1.4.3.4, 1.4.9.2 | GDOOONCH_01355 | -
Tyramine:oxygen oxidoreductase(deaminating)(flavin-containing) (periplasm) | water + dioxygen + tyraminium -> (4-hydroxyphenyl)acetaldehyde + hydrogen peroxide + ammonium | periplasm | 1.4.3.21, 1.4.3.22, 1.4.3.4 | GDOOONCH_01355 | -
Phenethylamine oxidase | water + dioxygen + 2-phenylethanaminium -> hydrogen peroxide + ammonium + phenylacetaldehyde | periplasm | 1.4.3.21, 1.4.3.22, 1.4.3.4 | GDOOONCH_01355 | -
oxamate transcarbamoylase | oxalurate + hydrogenphosphate -> carbamoyl phosphate(2-) + oxamate | cytosol | 2.1.3.5 | - | -

Genes: GDOOONCH_00472, GDOOONCH_00304, GDOOONCH_00466, GDOOONCH_00481, GDOOONCH_02096, GDOOONCH_02093, GDOOONCH_02095, GDOOONCH_02097, GDOOONCH_02094, GDOOONCH_02421, GDOOONCH_02549, GDOOONCH_02548, GDOOONCH_01355, GDOOONCH_03974, GDOOONCH_03975, GDOOONCH_03976, GDOOONCH_03977, GDOOONCH_00476, GDOOONCH_00475

Subsystem: Nitrogen Metabolism